One subsystem of Model Exported from COBRA Toolbox (emilpaulitz/PCM), a genome-scale metabolic model of Arabidopsis thaliana: 3 reactions and 10 genes.

reaction | equation | compartment | EC | gene rule | PMID
tetrahydrogeranylgeranyl-diphosphate:NADP+ oxidoreductase | NADPH + H+, proton + Dihydrogeranylgeranyl diphosphate -> NADP+ + Tetrahydrogeranylgeranyl diphosphate | chloroplast | 1.3.1.- | POR C or AT1G15710 or MOD1 or AT4G13010 or AOR or AT1G74470 or PORB or PYD1 or PORA or PCB2 | -
phytyl-diphosphate:NADP+ oxidoreductase | NADPH + Tetrahydrogeranylgeranyl diphosphate -> NADP+ + 2 H+, proton + [PR010401] Phytyl_diphosphate | chloroplast | 1.3.1.- | POR C or AT1G15710 or MOD1 or AT4G13010 or AOR or AT1G74470 or PORB or PYD1 or PORA or PCB2 | -
dihydrogeranylgeranyl-diphosphate:NADP+ oxidoreductase | NADPH + 4 H+, proton + Geranylgeranyl_diphosphate -> NADP+ + Dihydrogeranylgeranyl diphosphate | chloroplast | 1.3.1.- | POR C or AT1G15710 or MOD1 or AT4G13010 or AOR or AT1G74470 or PORB or PYD1 or PORA or PCB2 | -

Genes: POR C, AT1G15710, MOD1, AT4G13010, AOR, AT1G74470, PORB, PYD1, PORA, PCB2

Subsystem: MetaCyc:phytyl diphosphate biosynthesis